# One carbon pool by folate - Mycolicibacterium gilvum Spyr1
KEGG pathway msp00670
Organism: Mycolicibacterium gilvum Spyr1 (Prokaryotes > Bacteria > Actinomycetota > Mycolicibacterium)
Derived from the reference map by orthology, which does not show that the pathway is active here.
Class: Metabolism > Metabolism of cofactors and vitamins

C1-unit interconversion, prokaryotes (module M00140, partly present):
(1) Tetrahydrofolate <=> 5,10-Methylenetetrahydrofolate. 5,10-Methylenetetrahydrofolate + Glycine + H2O <=> Tetrahydrofolate + L-Serine (R00945, EC 2.1.2.1). Catalysed by glycine hydroxymethyltransferase: Mspyr1_14840.
(2) 5,10-Methylenetetrahydrofolate <=> 5,10-Methenyltetrahydrofolate. 5,10-Methylenetetrahydrofolate + NADP+ <=> 5,10-Methenyltetrahydrofolate + NADPH (R01220, EC 1.5.1.5). Catalysed by methylenetetrahydrofolate dehydrogenase (NADP+) / methenyltetrahydrofolate cyclohydrolase: 5 (Mspyr1_42950).
(3) 5,10-Methenyltetrahydrofolate <=> 10-Formyltetrahydrofolate. 5,10-Methenyltetrahydrofolate + H2O <=> 10-Formyltetrahydrofolate + H+ (R01655, EC 3.5.4.9). Catalysed by methylenetetrahydrofolate dehydrogenase (NADP+) / methenyltetrahydrofolate cyclohydrolase: 5.
(4) 10-Formyltetrahydrofolate <=> Tetrahydrofolate. Reaction R00943. No gene is listed for this step.

Further reactions:
- 5-Methyltetrahydrofolate <=> Tetrahydrofolate. 5-Methyltetrahydrofolate + L-Homocysteine <=> Tetrahydrofolate + L-Methionine (R00946, EC 2.1.1.13). Catalysed by 5-methyltetrahydrofolate--homocysteine methyltransferase: Mspyr1_23680.
- Tetrahydrofolate <=> 5,10-Methylenetetrahydrofolate. [Protein]-S8-aminomethyldihydrolipoyllysine + Tetrahydrofolate <=> Dihydrolipoylprotein + 5,10-Methylenetetrahydrofolate + Ammonia (R04125, EC 2.1.2.10). Catalysed by glycine cleavage system T protein (aminomethyltransferase): Mspyr1_22710, Mspyr1_45540.
- 5,10-Methylenetetrahydrofolate <=> Dihydrofolate. dUMP + 5,10-Methylenetetrahydrofolate <=> Dihydrofolate + dTMP (R02101, EC 2.1.1.45). Catalysed by thymidylate synthase: Mspyr1_33510.
- Dihydrofolate <=> Tetrahydrofolate. Tetrahydrofolate + NAD+ <=> Dihydrofolate + NADH + H+ (R00936, EC 1.5.1.3). Catalysed by dihydrofolate reductase: Mspyr1_33500.
- Dihydrofolate <=> Tetrahydrofolate. Tetrahydrofolate + NADP+ <=> Dihydrofolate + NADPH + H+ (R00939, EC 1.5.1.3). Catalysed by dihydrofolate reductase: Mspyr1_33500.
- 5,10-Methylenetetrahydrofolate <=> Tetrahydrofolate. 5,10-Methylenetetrahydrofolate + dUMP + NADPH + H+ <=> Tetrahydrofolate + dTMP + NADP+ (R06613, EC 2.1.1.148). Catalysed by thymidylate synthase (FAD): Mspyr1_33460.
- 5,10-Methenyltetrahydrofolate => Folinic acid. Folinic acid <=> 5,10-Methenyltetrahydrofolate + H2O (R02300, EC 2.1.2.10). Catalysed by glycine cleavage system T protein (aminomethyltransferase): Mspyr1_22710, Mspyr1_45540.
- Folinic acid => 5,10-Methenyltetrahydrofolate. ATP + Folinic acid + H+ <=> ADP + Orthophosphate + 5,10-Methenyltetrahydrofolate (R02301, EC 6.3.3.2). Catalysed by 5-formyltetrahydrofolate cyclo-ligase: Mspyr1_12970.
- 5,10-Methenyltetrahydrofolate => Tetrahydrofolate. 5'-Phosphoribosylglycinamide + 5,10-Methenyltetrahydrofolate + H2O <=> 5'-Phosphoribosyl-N-formylglycinamide + Tetrahydrofolate (R04326, EC 2.1.2.2). Catalysed by phosphoribosylglycinamide formyltransferase 1: Mspyr1_12730.
- 10-Formyltetrahydrofolate => Tetrahydrofolate. 10-Formyltetrahydrofolate + H2O <=> Formate + Tetrahydrofolate (R00944, EC 3.5.1.10). Catalysed by formyltetrahydrofolate deformylase: Mspyr1_45090.
- 10-Formyltetrahydrofolate => Tetrahydrofolate. L-Methionyl-tRNA + 10-Formyltetrahydrofolate <=> Tetrahydrofolate + N-Formylmethionyl-tRNA (R03940, EC 2.1.2.9). Catalysed by methionyl-tRNA formyltransferase: Mspyr1_30710.
- 10-Formyltetrahydrofolate <=> Tetrahydrofolate. 10-Formyltetrahydrofolate + 5'-Phosphoribosylglycinamide <=> Tetrahydrofolate + 5'-Phosphoribosyl-N-formylglycinamide (R04325, EC 2.1.2.2). Catalysed by phosphoribosylglycinamide formyltransferase 1: Mspyr1_12730.
- 10-Formyltetrahydrofolate <=> Tetrahydrofolate. 10-Formyltetrahydrofolate + 1-(5'-Phosphoribosyl)-5-amino-4-imidazolecarboxamide <=> Tetrahydrofolate + 1-(5'-Phosphoribosyl)-5-formamido-4-imidazolecarboxamide (R04560, EC 2.1.2.3). Catalysed by phosphoribosylaminoimidazolecarboxamide formyltransferase / IMP cyclohydrolase: IMP cyclohydrolase (Mspyr1_12740).
- Folate => Tetrahydrofolate. Tetrahydrofolate + 2 NAD+ <=> Folate + 2 NADH + 2 H+ (R00937, EC 1.5.1.3). Catalysed by dihydrofolate reductase: Mspyr1_33500.
- Folate => Tetrahydrofolate. Tetrahydrofolate + 2 NADP+ <=> Folate + 2 NADPH + 2 H+ (R00940, EC 1.5.1.3). Catalysed by dihydrofolate reductase: Mspyr1_33500.
- Folate <=> Dihydrofolate. Dihydrofolate + NAD+ <=> Folate + NADH + H+ (R02235, EC 1.5.1.3). Catalysed by dihydrofolate reductase: Mspyr1_33500.
- Folate <=> Dihydrofolate. Dihydrofolate + NADP+ <=> Folate + NADPH + H+ (R02236, EC 1.5.1.3). Catalysed by dihydrofolate reductase: Mspyr1_33500.

Modules complete in this genome:
- Methionine degradation (M00035)
- Cysteine biosynthesis, homocysteine + serine => cysteine (M00338)
- Betaine biosynthesis, choline => betaine (M00555)
- Glycine cleavage system (M00621)
